A KEGG organism pathway
Organism: Pseudomonas aeruginosa MTB-1 (Prokaryotes > Bacteria > other Gammaproteobacteria > Pseudomonas)
Derived from the reference map by orthology, which does not show that the pathway is active here.

Reactions
- Daidzin => Daidzein. Daidzin + H2O <=> Daidzein + beta-D-Glucose (R13051, EC 3.2.1.21). Catalysed by beta-glucosidase: U769_17095.
- Genistin => Genistein. Genistin + H2O <=> Genistein + beta-D-Glucose (R13052, EC 3.2.1.21). Catalysed by beta-glucosidase: U769_17095.
- Isoquercitrin => Quercetin. Isoquercitrin + H2O <=> Quercetin + beta-D-Glucose (R13065, EC 3.2.1.21). Catalysed by beta-glucosidase: U769_17095.
- Naringenin 7-O-beta-D-glucoside => Naringenin. Naringenin 7-O-beta-D-glucoside + H2O <=> Naringenin + beta-D-Glucose (R13081, EC 3.2.1.21). Catalysed by beta-glucosidase: U769_17095.

The pathway described above: Degradation of flavonoids - Pseudomonas aeruginosa MTB-1
KEGG pathway paem00946
Class: Metabolism > Biosynthesis of other secondary metabolites
